Pantothenate and CoA biosynthesis in Spiroplasma kunkelii CR2-3x
Subsystem of KBase model GCF_001274875.1, a genome-scale metabolic model of Spiroplasma kunkelii CR2-3x. It holds 13 reactions and 4 genes.
The model file names no subsystems; reactions are grouped by the subsystem or pathway that their identifiers have in BiGG, VMH, KEGG or MetaCyc, so a group may be only a fragment of its pathway.

reaction | equation | compartment | EC | gene rule | PMID
CoA:apo-[acyl-carrier-protein] pantetheinephosphotransferase | CoA + apo-ACP <-> Adenosine 3-5-bisphosphate + ACP | cytosol | 2.7.8.-, 2.7.8.7 | SKUN_RS03135 | -
acyl carrier protein synthase, mitochondrial | Adenosine 3-5-bisphosphate + 2 H+ + Phosphopantetheine -> H2O + CoA | cytosol | - | - | -
pyruvate:pyruvate acetaldehydetransferase (decarboxylating) | 2 Pyruvate + H+ -> CO2 + ALCTT | cytosol | 2.2.1.6 | - | -
2,3-Dihydroxy-3-methylbutanoate:NADP+ oxidoreductase (isomerizing) | NADPH + H+ + ALCTT -> NADP + 2,3-Dihydroxy-isovalerate | cytosol | 1.1.1.86 | - | -
2,3-Dihydroxy-3-methylbutanoate hydro-lyase | 2,3-Dihydroxy-isovalerate -> H2O + 3-Methyl-2-oxobutanoate | cytosol | 4.2.1.9 | - | -
5,10-Methylenetetrahydrofolate:3-methyl-2-oxobutanoate hydroxymethyltransferase | H2O + 3-Methyl-2-oxobutanoate + 5-10-Methylenetetrahydrofolate -> Tetrahydrofolate + 2-Dehydropantoate | cytosol | 2.1.2.11 | - | -
(R)-Pantoate:NADP+ 2-oxidoreductase | NADPH + H+ + 2-Dehydropantoate -> NADP + Pantoate | cytosol | 1.1.1.169 | - | -
Pantothenate amidohydrolase | beta-Alanine + Pantoate -> H2O + PAN | cytosol | 3.5.1.22 | - | -
ATP:pantothenate 4'-phosphotransferase | ATP + PAN <-> ADP + H+ + 4-phosphopantothenate | cytosol | 2.7.1.33 | SKUN_RS03320 | -
(R)-4'-Phosphopantothenate:L-cysteine ligase | ATP + L-Cysteine + 4-phosphopantothenate -> PPi + AMP + 2 H+ + (R)-4'-Phosphopantothenoyl-L-cysteine | cytosol | 6.3.2.5, 6.3.2.51 | - | -
N-[(R)-4'-Phosphopantothenoyl]-L-cysteine carboxy-lyase | H+ + (R)-4'-Phosphopantothenoyl-L-cysteine -> CO2 + Phosphopantetheine | cytosol | 4.1.1.36 | - | -
ATP:pantetheine-4'-phosphate adenylyltransferase | ATP + Phosphopantetheine <-> PPi + Dephospho-CoA | cytosol | 2.7.7.3 | SKUN_RS01005 | -
ATP:dephospho-CoA 3'-phosphotransferase | ATP + Dephospho-CoA -> ADP + CoA + H+ | cytosol | 2.7.1.24 | SKUN_RS02030 | -